Generated by homology with MetaCyc database (JunGeng/Microbiota-D3): chorismate biosynthesis from 3-dehydroquinate
Organism: Streptococcus constellatus subsp. constellatus
4 reactions and 4 genes.

reaction | equation | compartment | EC | gene rule | PMID
3-DEHYDROQUINATE-DEHYDRATASE-RXN: 3-dehydroquinate dehydratase | 3-dehydroquinate ⇌ 3-dehydroshikimate + H2O | system | 4.2.1.10 | aroD | -
RXN-7968: shikimate dehydrogenase | NAD(P)+ + shikimate → 3-dehydroshikimate + NADH-P-OR-NOP + H+ | system | 1.1.1.282 | I6J13_RS03740 | -
2.5.1.19-RXN: 5-enolpyruvoylshikimate-3-phosphate synthase;3-phosphoshikimate 1-carboxyvinyltransferase | phosphoenolpyruvate + shikimate 3-phosphate ⇌ 5-enolpyruvoyl-shikimate 3-phosphate + phosphate | system | 2.5.1.19 | aroA | -
CHORISMATE-SYNTHASE-RXN: chorismate synthase | 5-enolpyruvoyl-shikimate 3-phosphate → chorismate + phosphate | system | 4.2.3.5 | aroC | -